Glutathione metabolism in Clostridium sp. 29 15 & CAG:265 (metagenomic species pangenome msp_0760)
Subsystem of Gut microbiome atlas model msp_0760, a genome-scale metabolic model of Clostridium sp. 29 15 & CAG:265 (metagenomic species pangenome msp_0760). It holds 6 reactions.
The model file names no subsystems; reactions are grouped by the subsystem or pathway that their identifiers have in BiGG, VMH, KEGG or MetaCyc, so a group may be only a fragment of its pathway.

1. Isocitrate:NADP+ oxidoreductase (decarboxylating), EC 1.1.1.42
   NADP + Isocitrate -> NADPH + CO2 + 2-Oxoglutarate  (cytosol)

2. glutathione hydralase (periplasmic), EC 2.3.2.2, 3.4.11.4
   H2O + GSH <-> L-Glutamate + Cys-Gly  (cytosol)

3. L-Glutamate:L-cysteine gamma-ligase (ADP-forming), EC 6.3.2.2
   ATP + L-Glutamate + L-Cysteine -> ADP + Phosphate + H+ + gamma-Glutamylcysteine  (cytosol)

4. membrane alanyl aminopeptidase, EC 3.4.11.2, 3.4.11.1, 3.4.11.23, 3.4.13.3
   H2O + Cys-Gly <-> Glycine + L-Cysteine  (cytosol)

5. 2'-deoxyribonucleoside-diphosphate:tryparedoxin-disulfide, EC 1.17.4.1
   H2O + 2'-Deoxyribonucleoside diphosphate + Tryparedoxin disulfide -> 2 H+ + Ribonucleoside diphosphate + Tryparedoxin  (cytosol)

6. 2'-deoxyribonucleoside-diphosphate:trypanothione-disulfide, EC 1.17.4.1
   TSH + Ribonucleoside diphosphate -> H2O + TSST + 2'-Deoxyribonucleoside diphosphate  (cytosol)